One subsystem of SRR9221913.asm1 (Gibbons-Lab/2021_microbiome_course_data), a genome-scale metabolic model of an organism or community that the file does not name: 5 reactions and 3 genes.
The model file names no subsystems; reactions are grouped by the subsystem or pathway that their identifiers have in BiGG, VMH, KEGG or MetaCyc, so a group may be only a fragment of its pathway.

1. Nicotinate-mononucleotide adenylyltransferase, EC 6.3.5.1
   ATP + Deamino-NAD+ + L-Glutamine + H2O → AMP + L-Glutamate + H+ + Nicotinamide adenine dinucleotide + Diphosphate  (cytosol)
   Genes: k141_11_24

2. Nicotinamide ribonucleotide phosphohydrolase, EC 3.1.3.-, 3.1.3.5
   H2O + NMN → Phosphate + N Ribosylnicotinamide  (cytosol)
   Genes: k141_15_75

3. Purine nucleoside phosphorylase, EC 2.4.2.1
   Phosphate + N Ribosylnicotinamide ⇌ H+ + Nicotinamide + Alpha-D-Ribose 1-phosphate  (cytosol)
   Genes: k141_58_501

4. Nucleotide phosphatase, EC 2.4.2.1
   H+ + Nicotinate + Alpha-D-Ribose 1-phosphate → Nicotinate D-ribonucleoside + Phosphate  (cytosol)
   Genes: k141_58_501

5. 5'-nucleotidase, EC 3.1.3.-, 3.1.3.5
   H2O + Nicotinate D-ribonucleotide → Nicotinate D-ribonucleoside + Phosphate  (cytosol)
   Genes: k141_15_75

Genes: k141_11_24, k141_15_75, k141_58_501

Subsystem: NAD Metabolism